Fatty acid synthesis in an organism or community that the file does not name
Subsystem of SRR9274674.asm1 (Gibbons-Lab/2021_microbiome_course_data), a genome-scale metabolic model of an organism or community that the file does not name. It holds 4 reactions and 7 genes.
The model file names no subsystems; reactions are grouped by the subsystem or pathway that their identifiers have in BiGG, VMH, KEGG or MetaCyc, so a group may be only a fragment of its pathway.

1. Fatty acid biosynthesis (n-C14:1)
   Dodecanoyl-ACP (n-C12:0ACP) + 2 H+ + Malonyl-[acyl-carrier protein] + NADPH => Acyl carrier protein + CO2 + H2O + NADP+ + Cis-tetradec-7-enoyl-[acyl-carrier protein] (n-C14:1)  (cytosol)
   Genes: (k141_118_15 and k141_135_31 and k141_148_25 and k141_270_51 and k141_441_6) or (k141_118_15 and k141_135_31 and k141_270_51 and k141_300_18 and k141_441_6)

2. B-ketoacyl synthetase (octadecanoate), EC 2.3.1.41
   Acetyl-CoA + 23 H+ + 8 Malonyl CoA + 16 NADPH => 8 CO2 + 9 CoA + 7 H2O + 16 NADP+ + Octadecanoate (n-C18:0)  (cytosol)
   Genes: (k141_135_31 and k141_148_25 and k141_164_59 and k141_270_51) or (k141_135_31 and k141_148_25 and k141_164_59 and k141_270_51 and k141_441_6)

3. B-ketoacyl synthetase (n-C18:1)
   Acetyl-CoA + 22 H+ + 8 Malonyl CoA + 15 NADPH => 8 CO2 + 9 CoA + 7 H2O + 15 NADP+ + Octadecenoate (n-C18:1)  (cytosol)
   Genes: (k141_135_31 and k141_148_25 and k141_164_59 and k141_270_51) or (k141_135_31 and k141_148_25 and k141_164_59 and k141_270_51 and k141_441_6)

4. B-ketoacyl synthetase (n-C16:1)
   Acetyl-CoA + 19 H+ + 7 Malonyl CoA + 13 NADPH => 7 CO2 + 8 CoA + 6 H2O + Hexadecenoate (n-C16:1) + 13 NADP+  (cytosol)
   Genes: (k141_135_31 and k141_148_25 and k141_164_59 and k141_270_51) or (k141_135_31 and k141_148_25 and k141_164_59 and k141_270_51 and k141_441_6)

Genes: k141_118_15, k141_135_31, k141_148_25, k141_270_51, k141_441_6, k141_300_18, k141_164_59